A KEGG organism pathway
Organism: Bacillus thuringiensis serovar kurstaki HD73 (Prokaryotes > Bacteria > Bacilli > Bacillus)
Derived from the reference map by orthology, which does not show that the pathway is active here.

Reaction sequence 1
1. 5-Phospho-alpha-D-ribose 1-diphosphate <=> 1-(5-Phospho-D-ribosyl)-ATP. 1-(5-Phospho-D-ribosyl)-ATP + Diphosphate <=> ATP + 5-Phospho-alpha-D-ribose 1-diphosphate (R01071, EC 2.4.2.17). Catalysed by ATP phosphoribosyltransferase: HD73_1635; ATP phosphoribosyltransferase regulatory subunit: HD73_1634.
2. 1-(5-Phospho-D-ribosyl)-ATP => Phosphoribosyl-AMP. 1-(5-Phospho-D-ribosyl)-ATP + H2O <=> Phosphoribosyl-AMP + Diphosphate (R04035, EC 3.6.1.31). Catalysed by phosphoribosyl-ATP pyrophosphohydrolase: HD73_1642.
3. Phosphoribosyl-AMP => 5-(5-Phospho-D-ribosylaminoformimino)-1-(5-phosphoribosyl)-imidazole-4-carboxamide. Phosphoribosyl-AMP + H2O <=> 5-(5-Phospho-D-ribosylaminoformimino)-1-(5-phosphoribosyl)-imidazole-4-carboxamide (R04037, EC 3.5.4.19). Catalysed by phosphoribosyl-AMP cyclohydrolase: HD73_1641.
4. 5-(5-Phospho-D-ribosylaminoformimino)-1-(5-phosphoribosyl)-imidazole-4-carboxamide <=> N-(5'-Phospho-D-1'-ribulosylformimino)-5-amino-1-(5''-phospho-D-ribosyl)-4-imidazolecarboxamide (R04640, EC 5.3.1.16). Catalysed by phosphoribosylformimino-5-aminoimidazole carboxamide ribotide isomerase: HD73_1639.
5. N-(5'-Phospho-D-1'-ribulosylformimino)-5-amino-1-(5''-phospho-D-ribosyl)-4-imidazolecarboxamide => D-erythro-1-(Imidazol-4-yl)glycerol 3-phosphate. N-(5'-Phospho-D-1'-ribulosylformimino)-5-amino-1-(5''-phospho-D-ribosyl)-4-imidazolecarboxamide + L-Glutamine <=> D-erythro-1-(Imidazol-4-yl)glycerol 3-phosphate + 1-(5'-Phosphoribosyl)-5-amino-4-imidazolecarboxamide + L-Glutamate (R04558, EC 4.3.2.10). Catalysed by imidazole glycerol-phosphate synthase subunit HisF: HD73_1640; imidazole glycerol-phosphate synthase subunit HisH: HD73_1638.
6. D-erythro-1-(Imidazol-4-yl)glycerol 3-phosphate => 3-(Imidazol-4-yl)-2-oxopropyl phosphate. D-erythro-1-(Imidazol-4-yl)glycerol 3-phosphate <=> 3-(Imidazol-4-yl)-2-oxopropyl phosphate + H2O (R03457, EC 4.2.1.19). Catalysed by imidazoleglycerol-phosphate dehydratase: HD73_1637.
7. 3-(Imidazol-4-yl)-2-oxopropyl phosphate <=> L-Histidinol phosphate. L-Histidinol phosphate + 2-Oxoglutarate <=> 3-(Imidazol-4-yl)-2-oxopropyl phosphate + L-Glutamate (R03243, EC 2.6.1.9). Catalysed by histidinol-phosphate aminotransferase: HD73_1748, HD73_3029.
8. L-Histidinol phosphate => L-Histidinol. L-Histidinol phosphate + H2O <=> L-Histidinol + Orthophosphate (R03013, EC 3.1.3.15). Catalysed by histidinol-phosphatase (PHP family): HD73_1643.
9. L-Histidinol => L-Histidinal. L-Histidinol + NAD+ <=> L-Histidinal + NADH + H+ (R03012, EC 1.1.1.23). Catalysed by histidinol dehydrogenase: HD73_1636.
10. L-Histidinal => L-Histidine. L-Histidinal + H2O + NAD+ <=> L-Histidine + NADH + H+ (R01163, EC 1.1.1.23). Catalysed by histidinol dehydrogenase: HD73_1636.

Reaction sequence 2 (genes listed for only part of it)
1. L-Histidine => Urocanate. L-Histidine <=> Urocanate + Ammonia (R01168, EC 4.3.1.3). Catalysed by histidine ammonia-lyase: HD73_3938.
2. Urocanate => 4-Imidazolone-5-propanoate. 4-Imidazolone-5-propanoate <=> Urocanate + H2O (R02914, EC 4.2.1.49). Catalysed by urocanate hydratase: HD73_3937.
3. 4-Imidazolone-5-propanoate => N-Formimino-L-glutamate. 4-Imidazolone-5-propanoate + H2O <=> N-Formimino-L-glutamate (R02288, EC 3.5.2.7). Catalysed by imidazolonepropionase: HD73_3936.
4. N-Formimino-L-glutamate => N-Formyl-L-glutamate. Reaction R02286. No gene is listed for this step.
5. N-Formyl-L-glutamate => L-Glutamate. Reaction R00525. No gene is listed for this step.
  Alternative to steps 4-5: N-Formimino-L-glutamate => L-Glutamate. N-Formimino-L-glutamate + H2O <=> L-Glutamate + Formamide (R02285, EC 3.5.3.8). Catalysed by formiminoglutamase: HD73_3935.

Further reactions
  Imidazole-4-acetaldehyde => Imidazole-4-acetate. Imidazole-4-acetaldehyde + NAD+ + H2O <=> Imidazole-4-acetate + NADH + H+ (R04065, EC 1.2.1.3). Catalysed by aldehyde dehydrogenase (NAD+): HD73_3146, HD73_3826, HD73_1514.
  N-Methylhistamine => Methylimidazole acetaldehyde. N-Methylhistamine + H2O + Oxygen <=> Methylimidazole acetaldehyde + Ammonia + Hydrogen peroxide (R04674, EC 1.4.3.4). Catalysed by monoamine oxidase: HD73_2089, HD73_2188.

The pathway described above: Histidine metabolism - Bacillus thuringiensis serovar kurstaki HD73
KEGG pathway btt00340
Class: Metabolism > Amino acid metabolism

Modules complete in this genome
  Histidine biosynthesis, PRPP => histidine (M00026)
  Histidine degradation, histidine => N-formiminoglutamate => glutamate (M00045)
